One subsystem of Model Exported from COBRA Toolbox (hongzhonglu/digital_cell_course), a genome-scale metabolic model of Saccharomyces cerevisiae S288C: 3822 reactions and 554 genes (part 18 of 26).
The model file names no subsystems; reactions are grouped by the subsystem or pathway that their identifiers have in BiGG, VMH, KEGG or MetaCyc, so a group may be only a fragment of its pathway.

- 1-phosphatidyl-1D-myo-inositol (1-16:1, 2-18:1) [endoplasmic reticulum membrane] ⇌ 1-phosphatidyl-1D-myo-inositol (1-16:1, 2-18:1) [nucleus]. 1-phosphatidyl-1D-myo-inositol (1-16:1, 2-18:1) transport, ER membrane-nucleus, no gene assigned.
- ATP [nucleus] + H+ [nucleus] + 1-phosphatidyl-1D-myo-inositol (1-16:1, 2-18:1) [nucleus] + 2.15165e-05 YNL267W [cytoplasm] → ADP [nucleus] + 1-phosphatidyl-1D-myo-inositol 4-phosphate (1-16:1, 2-18:1) [nucleus]. phosphatidylinositol 4-kinase (1-16:1, 2-18:1), nucleus, encoded by PIK1 [YNL267W].
- ATP [nucleus] + H+ [nucleus] + 1-phosphatidyl-1D-myo-inositol 4-phosphate (1-16:1, 2-18:1) [nucleus] + 2.10782e-06 YDR208W [cytoplasm] → ADP [nucleus] + 1-phosphatidyl-1D-myo-inositol 4,5-bisphosphate (1-16:1, 2-18:1) [nucleus]. PI 4-P 5-kinase (1-16:1, 2-18:1), nucleus, encoded by MSS4 [YDR208W].
- oleoyl-CoA [lipid particle] + 1-acyl-sn-glycerol 3-phosphate (16:1) [lipid particle] + 0.000276592 YKR089C [cytoplasm] → CoA [lipid particle] + phosphatidate (1-16:1, 2-18:1) [lipid particle]. 1-acyl-sn-glycerol-3-phosphate acyltransferase (1-16:1, 2-18:1), lipid particle, encoded by TGL4 [YKR089C].
- oleoyl-CoA [lipid particle] + 1-acyl-sn-glycerol 3-phosphate (16:1) [lipid particle] + 7.62665e-05 YOR081C [cytoplasm] → CoA [lipid particle] + phosphatidate (1-16:1, 2-18:1) [lipid particle]. 1-acyl-sn-glycerol-3-phosphate acyltransferase (1-16:1, 2-18:1), lipid particle, encoded by TGL5 [YOR081C].
- palmitoleoyl-CoA(4-) [lipid particle] + dihydroxyacetone phosphate [lipid particle] + 2 H+ [lipid particle] + 4.81407e-05 YKR067W [cytoplasm] → CoA [lipid particle] + acylglycerone phosphate (16:1) [lipid particle]. dihydroxyacetone phosphate acyltransferase (16:1), lipid particle, encoded by GPT2 [YKR067W].
- H+ [lipid particle] + acylglycerone phosphate (16:1) [lipid particle] + NADPH [lipid particle] + 0.000149251 YIL124W [cytoplasm] → 1-acyl-sn-glycerol 3-phosphate (16:1) [lipid particle] + NADP(+) [lipid particle]. acyl dhap reductase (16:1), lipid particle, encoded by AYR1 [YIL124W].
- NADP(+) [cytoplasm] ⇌ NADP(+) [lipid particle]. NADP(+) transport, cytoplasm-lipid particle, no gene assigned.
- palmitoleoyl-CoA(4-) [cytoplasm] ⇌ palmitoleoyl-CoA(4-) [lipid particle]. palmitoleoyl-CoA transport, cytoplasm-lipid particle, no gene assigned.
- triglyceride (1-16:0, 2-16:1, 3-16:0) [lipid particle] + H2O [lipid particle] + 0.00100883 YMR313C [cytoplasm] → palmitate [lipid particle] + H+ [lipid particle] + diglyceride (1-16:0, 2-16:1) [lipid particle]. TAG lipase (1-16:0, 2-16:1, 3-16:0), lipid particle, encoded by TGL3 [YMR313C].
- triglyceride (1-16:0, 2-16:1, 3-16:0) [lipid particle] + H2O [lipid particle] + 3.6208e-05 YOR081C [cytoplasm] → palmitate [lipid particle] + H+ [lipid particle] + diglyceride (1-16:0, 2-16:1) [lipid particle]. TAG lipase (1-16:0, 2-16:1, 3-16:0), lipid particle, encoded by TGL5 [YOR081C].
- triglyceride (1-16:0, 2-16:1, 3-16:0) [lipid particle] + H2O [lipid particle] + 6.43153e-06 YCR068W [cytoplasm] → palmitate [lipid particle] + H+ [lipid particle] + diglyceride (1-16:0, 2-16:1) [lipid particle]. TAG lipase (1-16:0, 2-16:1, 3-16:0), lipid particle, encoded by ATG15 [YCR068W].
- CDP-diacylglycerol (1-16:0, 2-16:1) [endoplasmic reticulum membrane] + myo-inositol [endoplasmic reticulum membrane] + 2.59406e-05 YPR113W [cytoplasm] → 2 H+ [endoplasmic reticulum membrane] + CMP [endoplasmic reticulum membrane] + 1-phosphatidyl-1D-myo-inositol (1-16:0, 2-16:1) [endoplasmic reticulum membrane]. PI synthase (1-16:0, 2-16:1), ER membrane, encoded by PIS1 [YPR113W].
- 1-phosphatidyl-1D-myo-inositol (1-16:0, 2-16:1) [cytoplasm] ⇌ 1-phosphatidyl-1D-myo-inositol (1-16:0, 2-16:1) [endoplasmic reticulum membrane]. 1-phosphatidyl-1D-myo-inositol (1-16:0, 2-16:1) transport, cytoplasm-ER membrane, no gene assigned.
- 1-phosphatidyl-1D-myo-inositol (1-16:0, 2-16:1) [endoplasmic reticulum membrane] ⇌ 1-phosphatidyl-1D-myo-inositol (1-16:0, 2-16:1) [Golgi membrane]. 1-phosphatidyl-1D-myo-inositol (1-16:0, 2-16:1) transport, ER membrane-Golgi membrane, no gene assigned.
- H+ [Golgi membrane] + 1-phosphatidyl-1D-myo-inositol (1-16:0, 2-16:1) [Golgi membrane] + ATP [Golgi membrane] + 0.000429967 YDR373W [cytoplasm] + 0.000429967 YNL267W [cytoplasm] → ADP [Golgi membrane] + 1-phosphatidyl-1D-myo-inositol 4-phosphate (1-16:0, 2-16:1) [Golgi membrane]. phosphatidylinositol 4-kinase (1-16:0, 2-16:1), Golgi membrane, encoded by FRQ1 [YDR373W] and PIK1 [YNL267W].
- 1-phosphatidyl-1D-myo-inositol (1-16:0, 2-16:1) [Golgi membrane] + ceramide-1 (C24) [Golgi] + 0.000181637 YDR367W [cytoplasm] + 0.000181637 YKL004W [cytoplasm] → inositol-P-ceramide A (C24) [Golgi] + diglyceride (1-16:0, 2-16:1) [Golgi membrane]. IPC synthase (PI (1-16:0, 2-16:1) ceramide-1 (C24)), encoded by KEI1 [YDR367W] and AUR1 [YKL004W].
- 1-phosphatidyl-1D-myo-inositol (1-16:0, 2-16:1) [Golgi membrane] + ceramide-1 (C26) [Golgi] + 0.000291504 YDR367W [cytoplasm] + 0.000291504 YKL004W [cytoplasm] → inositol-P-ceramide A (C26) [Golgi] + diglyceride (1-16:0, 2-16:1) [Golgi membrane]. IPC synthase (PI (1-16:0, 2-16:1) ceramide-1 (C26)), encoded by KEI1 [YDR367W] and AUR1 [YKL004W].
- 1-phosphatidyl-1D-myo-inositol (1-16:0, 2-16:1) [Golgi membrane] + ceramide-2 (C24) [Golgi] + 3.92487e-05 YDR367W [cytoplasm] + 3.92487e-05 YKL004W [cytoplasm] → inositol-P-ceramide B (C24) [Golgi] + diglyceride (1-16:0, 2-16:1) [Golgi membrane]. IPC synthase (PI (1-16:0, 2-16:1) ceramide-2 (C24)), encoded by KEI1 [YDR367W] and AUR1 [YKL004W].
- 1-phosphatidyl-1D-myo-inositol (1-16:0, 2-16:1) [Golgi membrane] + ceramide-2 (C26) [Golgi] + 0.000364687 YDR367W [cytoplasm] + 0.000364687 YKL004W [cytoplasm] → inositol-P-ceramide B (C26) [Golgi] + diglyceride (1-16:0, 2-16:1) [Golgi membrane]. IPC synthase (PI (1-16:0, 2-16:1) ceramide-2 (C26)), encoded by KEI1 [YDR367W] and AUR1 [YKL004W].
- 1-phosphatidyl-1D-myo-inositol (1-16:0, 2-16:1) [Golgi membrane] + ceramide-4 (C24) [Golgi] + 0.000226968 YDR367W [cytoplasm] + 0.000226968 YKL004W [cytoplasm] → inositol-P-ceramide D (C24) [Golgi] + diglyceride (1-16:0, 2-16:1) [Golgi membrane]. IPC synthase (PI (1-16:0, 2-16:1) ceramide-4 (C24)), encoded by KEI1 [YDR367W] and AUR1 [YKL004W].
- 1-phosphatidyl-1D-myo-inositol (1-16:0, 2-16:1) [Golgi membrane] + ceramide-4 (C26) [Golgi] + 0.000276463 YDR367W [cytoplasm] + 0.000276463 YKL004W [cytoplasm] → inositol-P-ceramide D (C26) [Golgi] + diglyceride (1-16:0, 2-16:1) [Golgi membrane]. IPC synthase (PI (1-16:0, 2-16:1) ceramide-4 (C26)), encoded by KEI1 [YDR367W] and AUR1 [YKL004W].
- 1-phosphatidyl-1D-myo-inositol (1-16:0, 2-16:1) [endoplasmic reticulum membrane] ⇌ 1-phosphatidyl-1D-myo-inositol (1-16:0, 2-16:1) [vacuolar membrane]. 1-phosphatidyl-1D-myo-inositol (1-16:0, 2-16:1) transport, ER membrane-vacuolar membrane, no gene assigned.
- H+ [vacuolar membrane] + 1-phosphatidyl-1D-myo-inositol (1-16:0, 2-16:1) [vacuolar membrane] + ATP [vacuolar membrane] + 4.99157e-05 YJL100W [cytoplasm] → ADP [vacuolar membrane] + 1-phosphatidyl-1D-myo-inositol 4-phosphate (1-16:0, 2-16:1) [vacuolar membrane]. phosphatidylinositol 4-kinase (1-16:0, 2-16:1), vacuolar membrane, encoded by LSB6 [YJL100W].
- H+ [vacuolar membrane] + 1-phosphatidyl-1D-myo-inositol (1-16:0, 2-16:1) [vacuolar membrane] + ATP [vacuolar membrane] + 2.26125e-05 YBR097W [cytoplasm] + 2.26125e-05 YLR240W [cytoplasm] → ADP [vacuolar membrane] + 1-phosphatidyl-1D-myo-inositol 3-phosphate (1-16:0, 2-16:1) [vacuolar membrane]. phosphatidylinositol 3-kinase (1-16:0, 2-16:1), vacuolar membrane, encoded by VPS15 [YBR097W] and VPS34 [YLR240W].
- H+ [vacuolar membrane] + ATP [vacuolar membrane] + 1-phosphatidyl-1D-myo-inositol 3-phosphate (1-16:0, 2-16:1) [vacuolar membrane] + 0.000277425 YFR019W [cytoplasm] → ADP [vacuolar membrane] + 1-phosphatidyl-1D-myo-inositol 3,5-bisphosphate (1-16:0, 2-16:1) [vacuolar membrane]. PI 3-P 5-kinase (1-16:0, 2-16:1), vacuolar membrane, encoded by FAB1 [YFR019W].
- 1-phosphatidyl-1D-myo-inositol 3,5-bisphosphate (1-16:0, 2-16:1) [vacuolar membrane] ⇌ 1-phosphatidyl-1D-myo-inositol 3,5-bisphosphate (1-16:0, 2-16:1) [cytoplasm]. 1-phosphatidyl-1D-myo-inositol 3,5-bisphosphate (1-16:0, 2-16:1) transport, vacuolar membrane-cytoplasm, no gene assigned.
- 1-phosphatidyl-1D-myo-inositol 3,5-bisphosphate (1-16:0, 2-16:1) [vacuolar membrane] ⇌ 1-phosphatidyl-1D-myo-inositol 3,5-bisphosphate (1-16:0, 2-16:1) [cell envelope]. 1-phosphatidyl-1D-myo-inositol 3,5-bisphosphate (1-16:0, 2-16:1) transport, vacuolar membrane-cell envelope, no gene assigned.
- 1-phosphatidyl-1D-myo-inositol 3-phosphate (1-16:0, 2-16:1) [vacuolar membrane] ⇌ 1-phosphatidyl-1D-myo-inositol 3-phosphate (1-16:0, 2-16:1) [endoplasmic reticulum membrane]. 1-phosphatidyl-1D-myo-inositol 3-phosphate (1-16:0, 2-16:1) transport, vacuolar membrane-ER membrane, no gene assigned.
- 1-phosphatidyl-1D-myo-inositol 3-phosphate (1-16:0, 2-16:1) [vacuolar membrane] ⇌ 1-phosphatidyl-1D-myo-inositol 3-phosphate (1-16:0, 2-16:1) [Golgi membrane]. 1-phosphatidyl-1D-myo-inositol 3-phosphate (1-16:0, 2-16:1) transport, vacuolar membrane-Golgi membrane, no gene assigned.
- 1-phosphatidyl-1D-myo-inositol (1-16:0, 2-16:1) [endoplasmic reticulum membrane] ⇌ 1-phosphatidyl-1D-myo-inositol (1-16:0, 2-16:1) [cell envelope]. 1-phosphatidyl-1D-myo-inositol (1-16:0, 2-16:1) transport, ER membrane-cell envelope, no gene assigned.
- ATP [cell envelope] + H+ [cell envelope] + 1-phosphatidyl-1D-myo-inositol (1-16:0, 2-16:1) [cell envelope] + 1.1025e-05 YJL100W [cytoplasm] → ADP [cell envelope] + 1-phosphatidyl-1D-myo-inositol 4-phosphate (1-16:0, 2-16:1) [cell envelope]. phosphatidylinositol 4-kinase (1-16:0, 2-16:1), cell envelope, encoded by LSB6 [YJL100W].
- ATP [cell envelope] + H+ [cell envelope] + 1-phosphatidyl-1D-myo-inositol 4-phosphate (1-16:0, 2-16:1) [cell envelope] + 1.05907e-05 YDR208W [cytoplasm] → ADP [cell envelope] + 1-phosphatidyl-1D-myo-inositol 4,5-bisphosphate (1-16:0, 2-16:1) [cell envelope]. PI 4-P 5-kinase (1-16:0, 2-16:1), cell envelope, encoded by MSS4 [YDR208W].
- 1-phosphatidyl-1D-myo-inositol 4,5-bisphosphate (1-16:0, 2-16:1) [cell envelope] ⇌ 1-phosphatidyl-1D-myo-inositol 4,5-bisphosphate (1-16:0, 2-16:1) [cytoplasm]. 1-phosphatidyl-1D-myo-inositol 4,5-bisphosphate (1-16:0, 2-16:1) transport, cell envelope-cytoplasm, no gene assigned.
- 1-phosphatidyl-1D-myo-inositol 4,5-bisphosphate (1-16:0, 2-16:1) [nucleus] ⇌ 1-phosphatidyl-1D-myo-inositol 4,5-bisphosphate (1-16:0, 2-16:1) [cytoplasm]. 1-phosphatidyl-1D-myo-inositol 4,5-bisphosphate (1-16:0, 2-16:1) transport, nucleus-cytoplasm, no gene assigned.
- 1-phosphatidyl-1D-myo-inositol 4,5-bisphosphate (1-16:0, 2-16:1) [cell envelope] ⇌ 1-phosphatidyl-1D-myo-inositol 4,5-bisphosphate (1-16:0, 2-16:1) [endoplasmic reticulum membrane]. 1-phosphatidyl-1D-myo-inositol 4,5-bisphosphate (1-16:0, 2-16:1) transport, cell envelope-ER membrane, no gene assigned.
- 1-phosphatidyl-1D-myo-inositol 4-phosphate (1-16:0, 2-16:1) [cell envelope] ⇌ 1-phosphatidyl-1D-myo-inositol 4-phosphate (1-16:0, 2-16:1) [cytoplasm]. 1-phosphatidyl-1D-myo-inositol 4-phosphate (1-16:0, 2-16:1) transport, cell envelope-cytoplasm, no gene assigned.
- 1-phosphatidyl-1D-myo-inositol 4-phosphate (1-16:0, 2-16:1) [cell envelope] ⇌ 1-phosphatidyl-1D-myo-inositol 4-phosphate (1-16:0, 2-16:1) [endoplasmic reticulum membrane]. 1-phosphatidyl-1D-myo-inositol 4-phosphate (1-16:0, 2-16:1) transport, cell envelope-ER membrane, no gene assigned.
- ATP [cell envelope] + H+ [cell envelope] + 1-phosphatidyl-1D-myo-inositol (1-16:0, 2-16:1) [cell envelope] + 0.00116276 YLR305C [cytoplasm] → ADP [cell envelope] + 1-phosphatidyl-1D-myo-inositol 4-phosphate (1-16:0, 2-16:1) [cell envelope]. phosphatidylinositol 4-kinase (1-16:0, 2-16:1), cell envelope, encoded by STT4 [YLR305C].
- 1-phosphatidyl-1D-myo-inositol (1-16:0, 2-16:1) [cell envelope] + H2O [cell envelope] + 0.000401898 YOL011W [cytoplasm] → H+ [cell envelope] + palmitoleate [cell envelope] + 1-acylglycerophosphoinositol (16:0) [cell envelope]. PI phospholipase B (1-16:0, 2-16:1), cell envelope, encoded by PLB3 [YOL011W].
- 1-phosphatidyl-1D-myo-inositol (1-16:0, 2-16:1) [endoplasmic reticulum membrane] ⇌ 1-phosphatidyl-1D-myo-inositol (1-16:0, 2-16:1) [nucleus]. 1-phosphatidyl-1D-myo-inositol (1-16:0, 2-16:1) transport, ER membrane-nucleus, no gene assigned.
- ATP [nucleus] + H+ [nucleus] + 1-phosphatidyl-1D-myo-inositol (1-16:0, 2-16:1) [nucleus] + 1.28124e-05 YNL267W [cytoplasm] → ADP [nucleus] + 1-phosphatidyl-1D-myo-inositol 4-phosphate (1-16:0, 2-16:1) [nucleus]. phosphatidylinositol 4-kinase (1-16:0, 2-16:1), nucleus, encoded by PIK1 [YNL267W].
- ATP [nucleus] + H+ [nucleus] + 1-phosphatidyl-1D-myo-inositol 4-phosphate (1-16:0, 2-16:1) [nucleus] + 7.77881e-06 YDR208W [cytoplasm] → ADP [nucleus] + 1-phosphatidyl-1D-myo-inositol 4,5-bisphosphate (1-16:0, 2-16:1) [nucleus]. PI 4-P 5-kinase (1-16:0, 2-16:1), nucleus, encoded by MSS4 [YDR208W].
- CDP-diacylglycerol (1-18:1, 2-18:1) [endoplasmic reticulum membrane] + L-serine [endoplasmic reticulum membrane] + 3.72487e-06 YER026C [cytoplasm] → 2 H+ [endoplasmic reticulum membrane] + CMP [endoplasmic reticulum membrane] + phosphatidyl-L-serine (1-18:1, 2-18:1) [endoplasmic reticulum membrane]. PS synthase (1-18:1, 2-18:1), ER membrane, encoded by CHO1 [YER026C].
- phosphatidyl-L-serine (1-18:1, 2-18:1) [endoplasmic reticulum membrane] → 0.564934 C18:1 chain [cytoplasm] + 0.788056 phosphatidyl-L-serine backbone [endoplasmic reticulum membrane]. phosphatidyl-L-serine (1-18:1, 2-18:1) [endoplasmic reticulum membrane] SLIME rxn, no gene assigned.
- phosphatidyl-L-serine (1-18:1, 2-18:1) [endoplasmic reticulum membrane] ⇌ phosphatidyl-L-serine (1-18:1, 2-18:1) [mitochondrial membrane]. phosphatidyl-L-serine (1-18:1, 2-18:1) transport, ER membrane-mitochondrial membrane, no gene assigned.
- phosphatidyl-L-serine (1-18:1, 2-18:1) [mitochondrial membrane] + 5.06599e-06 YNL169C [cytoplasm] → CO2 [mitochondrial membrane] + phosphatidylethanolamine (1-18:1, 2-18:1) [mitochondrial membrane]. PS decarboxylase (1-18:1, 2-18:1), mitochondrial membrane, encoded by PSD1 [YNL169C].
- phosphatidyl-L-serine (1-18:1, 2-18:1) [endoplasmic reticulum membrane] + 0.000178523 YIL048W [cytoplasm] → phosphatidyl-L-serine (1-18:1, 2-18:1) [Golgi membrane]. phosphatidyl-L-serine (1-18:1, 2-18:1) transport, ER membrane-Golgi membrane, encoded by NEO1 [YIL048W].
- phosphatidyl-L-serine (1-18:1, 2-18:1) [Golgi membrane] + 0.000127677 YGR170W [cytoplasm] → CO2 [Golgi membrane] + phosphatidylethanolamine (1-18:1, 2-18:1) [Golgi membrane]. PS decarboxylase (1-18:1, 2-18:1), Golgi membrane, encoded by PSD2 [YGR170W].
- phosphatidyl-L-serine (1-18:1, 2-18:1) [Golgi membrane] + 7.60692e-05 YIL048W [cytoplasm] → phosphatidyl-L-serine (1-18:1, 2-18:1) [endoplasmic reticulum membrane]. phosphatidyl-L-serine (1-18:1, 2-18:1) transport, ER membrane-Golgi membrane, encoded by NEO1 [YIL048W].
- phosphatidyl-L-serine (1-18:1, 2-18:1) [endoplasmic reticulum membrane] + 5.42038e-05 YMR162C [cytoplasm] → phosphatidyl-L-serine (1-18:1, 2-18:1) [Golgi membrane]. phosphatidyl-L-serine (1-18:1, 2-18:1) transport, ER membrane-Golgi membrane, encoded by DNF3 [YMR162C].
- phosphatidyl-L-serine (1-18:1, 2-18:1) [Golgi membrane] + 3.20771e-05 YMR162C [cytoplasm] → phosphatidyl-L-serine (1-18:1, 2-18:1) [endoplasmic reticulum membrane]. phosphatidyl-L-serine (1-18:1, 2-18:1) transport, ER membrane-Golgi membrane, encoded by DNF3 [YMR162C].
- phosphatidyl-L-serine (1-18:1, 2-18:1) [endoplasmic reticulum membrane] ⇌ phosphatidyl-L-serine (1-18:1, 2-18:1) [vacuolar membrane]. phosphatidyl-L-serine (1-18:1, 2-18:1) transport, ER membrane-vacuolar membrane, no gene assigned.
- phosphatidyl-L-serine (1-18:1, 2-18:1) [vacuolar membrane] + 5.19011e-05 YGR170W [cytoplasm] → CO2 [vacuolar membrane] + phosphatidylethanolamine (1-18:1, 2-18:1) [vacuolar membrane]. PS decarboxylase (1-18:1, 2-18:1), vacuolar membrane, encoded by PSD2 [YGR170W].
- phosphatidyl-L-serine (1-18:1, 2-18:1) [endoplasmic reticulum membrane] + 0.000137415 YIL048W [cytoplasm] → phosphatidyl-L-serine (1-18:1, 2-18:1) [cell envelope]. phosphatidyl-L-serine (1-18:1, 2-18:1) transport, ER membrane-cell envelope, encoded by NEO1 [YIL048W].
- H2O [cell envelope] + phosphatidyl-L-serine (1-18:1, 2-18:1) [cell envelope] + 4.80314e-06 YMR006C [cytoplasm] → H+ [cell envelope] + oleate [cell envelope] + 1-acylglycerophosphoserine (18:1) [cell envelope]. PS phospholipase B (1-18:1, 2-18:1), cell envelope, encoded by PLB2 [YMR006C].
- H2O [cell envelope] + phosphatidyl-L-serine (1-18:1, 2-18:1) [cell envelope] + 1.52726e-05 YOL011W [cytoplasm] → H+ [cell envelope] + oleate [cell envelope] + 1-acylglycerophosphoserine (18:1) [cell envelope]. PS phospholipase B (1-18:1, 2-18:1), cell envelope, encoded by PLB3 [YOL011W].
- phosphatidyl-L-serine (1-18:1, 2-18:1) [cell envelope] + 7.7604e-05 YIL048W [cytoplasm] → phosphatidyl-L-serine (1-18:1, 2-18:1) [endoplasmic reticulum membrane]. phosphatidyl-L-serine (1-18:1, 2-18:1) transport, ER membrane-cell envelope, encoded by NEO1 [YIL048W].
- CDP-diacylglycerol (1-18:1, 2-18:1) [endoplasmic reticulum membrane] + myo-inositol [endoplasmic reticulum membrane] + 3.88615e-06 YPR113W [cytoplasm] → 2 H+ [endoplasmic reticulum membrane] + CMP [endoplasmic reticulum membrane] + 1-phosphatidyl-1D-myo-inositol (1-18:1, 2-18:1) [endoplasmic reticulum membrane]. PI synthase (1-18:1, 2-18:1), ER membrane, encoded by PIS1 [YPR113W].
- 1-phosphatidyl-1D-myo-inositol (1-18:1, 2-18:1) [cytoplasm] ⇌ 1-phosphatidyl-1D-myo-inositol (1-18:1, 2-18:1) [endoplasmic reticulum membrane]. 1-phosphatidyl-1D-myo-inositol (1-18:1, 2-18:1) transport, cytoplasm-ER membrane, no gene assigned.
- 1-phosphatidyl-1D-myo-inositol (1-18:1, 2-18:1) [endoplasmic reticulum membrane] ⇌ 1-phosphatidyl-1D-myo-inositol (1-18:1, 2-18:1) [Golgi membrane]. 1-phosphatidyl-1D-myo-inositol (1-18:1, 2-18:1) transport, ER membrane-Golgi membrane, no gene assigned.
- H+ [Golgi membrane] + ATP [Golgi membrane] + 1-phosphatidyl-1D-myo-inositol (1-18:1, 2-18:1) [Golgi membrane] + 0.000125785 YDR373W [cytoplasm] + 0.000125785 YNL267W [cytoplasm] → ADP [Golgi membrane] + 1-phosphatidyl-1D-myo-inositol 4-phosphate (1-18:1, 2-18:1) [Golgi membrane]. phosphatidylinositol 4-kinase (1-18:1, 2-18:1), Golgi membrane, encoded by FRQ1 [YDR373W] and PIK1 [YNL267W].
- 1-phosphatidyl-1D-myo-inositol (1-18:1, 2-18:1) [Golgi membrane] + ceramide-1 (C24) [Golgi] + 3.1149e-05 YDR367W [cytoplasm] + 3.1149e-05 YKL004W [cytoplasm] → inositol-P-ceramide A (C24) [Golgi] + diglyceride (1-18:1, 2-18:1) [Golgi membrane]. IPC synthase (PI (1-18:1, 2-18:1) ceramide-1 (C24)), encoded by KEI1 [YDR367W] and AUR1 [YKL004W].
- 1-phosphatidyl-1D-myo-inositol (1-18:1, 2-18:1) [Golgi membrane] + ceramide-1 (C26) [Golgi] + 1.79763e-05 YDR367W [cytoplasm] + 1.79763e-05 YKL004W [cytoplasm] → inositol-P-ceramide A (C26) [Golgi] + diglyceride (1-18:1, 2-18:1) [Golgi membrane]. IPC synthase (PI (1-18:1, 2-18:1) ceramide-1 (C26)), encoded by KEI1 [YDR367W] and AUR1 [YKL004W].
- 1-phosphatidyl-1D-myo-inositol (1-18:1, 2-18:1) [Golgi membrane] + ceramide-2 (C24) [Golgi] + 0.000142057 YDR367W [cytoplasm] + 0.000142057 YKL004W [cytoplasm] → inositol-P-ceramide B (C24) [Golgi] + diglyceride (1-18:1, 2-18:1) [Golgi membrane]. IPC synthase (PI (1-18:1, 2-18:1) ceramide-2 (C24)), encoded by KEI1 [YDR367W] and AUR1 [YKL004W].
- 1-phosphatidyl-1D-myo-inositol (1-18:1, 2-18:1) [Golgi membrane] + ceramide-2 (C26) [Golgi] + 4.4849e-05 YDR367W [cytoplasm] + 4.4849e-05 YKL004W [cytoplasm] → inositol-P-ceramide B (C26) [Golgi] + diglyceride (1-18:1, 2-18:1) [Golgi membrane]. IPC synthase (PI (1-18:1, 2-18:1) ceramide-2 (C26)), encoded by KEI1 [YDR367W] and AUR1 [YKL004W].
- 1-phosphatidyl-1D-myo-inositol (1-18:1, 2-18:1) [Golgi membrane] + ceramide-4 (C24) [Golgi] + 7.3449e-05 YDR367W [cytoplasm] + 7.3449e-05 YKL004W [cytoplasm] → inositol-P-ceramide D (C24) [Golgi] + diglyceride (1-18:1, 2-18:1) [Golgi membrane]. IPC synthase (PI (1-18:1, 2-18:1) ceramide-4 (C24)), encoded by KEI1 [YDR367W] and AUR1 [YKL004W].
- 1-phosphatidyl-1D-myo-inositol (1-18:1, 2-18:1) [Golgi membrane] + ceramide-4 (C26) [Golgi] + 0.000405647 YDR367W [cytoplasm] + 0.000405647 YKL004W [cytoplasm] → inositol-P-ceramide D (C26) [Golgi] + diglyceride (1-18:1, 2-18:1) [Golgi membrane]. IPC synthase (PI (1-18:1, 2-18:1) ceramide-4 (C26)), encoded by KEI1 [YDR367W] and AUR1 [YKL004W].
- 1-phosphatidyl-1D-myo-inositol (1-18:1, 2-18:1) [endoplasmic reticulum membrane] ⇌ 1-phosphatidyl-1D-myo-inositol (1-18:1, 2-18:1) [vacuolar membrane]. 1-phosphatidyl-1D-myo-inositol (1-18:1, 2-18:1) transport, ER membrane-vacuolar membrane, no gene assigned.
- H+ [vacuolar membrane] + ATP [vacuolar membrane] + 1-phosphatidyl-1D-myo-inositol (1-18:1, 2-18:1) [vacuolar membrane] + 2.0869e-05 YJL100W [cytoplasm] → ADP [vacuolar membrane] + 1-phosphatidyl-1D-myo-inositol 4-phosphate (1-18:1, 2-18:1) [vacuolar membrane]. phosphatidylinositol 4-kinase (1-18:1, 2-18:1), vacuolar membrane, encoded by LSB6 [YJL100W].
- H+ [vacuolar membrane] + ATP [vacuolar membrane] + 1-phosphatidyl-1D-myo-inositol (1-18:1, 2-18:1) [vacuolar membrane] + 5.57072e-05 YBR097W [cytoplasm] + 5.57072e-05 YLR240W [cytoplasm] → ADP [vacuolar membrane] + 1-phosphatidyl-1D-myo-inositol 3-phosphate (1-18:1, 2-18:1) [vacuolar membrane]. phosphatidylinositol 3-kinase (1-18:1, 2-18:1), vacuolar membrane, encoded by VPS15 [YBR097W] and VPS34 [YLR240W].
- H+ [vacuolar membrane] + ATP [vacuolar membrane] + 1-phosphatidyl-1D-myo-inositol 3-phosphate (1-18:1, 2-18:1) [vacuolar membrane] + 5.42984e-05 YFR019W [cytoplasm] → ADP [vacuolar membrane] + 1-phosphatidyl-1D-myo-inositol 3,5-bisphosphate (1-18:1, 2-18:1) [vacuolar membrane]. PI 3-P 5-kinase (1-18:1, 2-18:1), vacuolar membrane, encoded by FAB1 [YFR019W].
- 1-phosphatidyl-1D-myo-inositol 3,5-bisphosphate (1-18:1, 2-18:1) [vacuolar membrane] ⇌ 1-phosphatidyl-1D-myo-inositol 3,5-bisphosphate (1-18:1, 2-18:1) [cytoplasm]. 1-phosphatidyl-1D-myo-inositol 3,5-bisphosphate (1-18:1, 2-18:1) transport, vacuolar membrane-cytoplasm, no gene assigned.
- 1-phosphatidyl-1D-myo-inositol 3,5-bisphosphate (1-18:1, 2-18:1) [vacuolar membrane] ⇌ 1-phosphatidyl-1D-myo-inositol 3,5-bisphosphate (1-18:1, 2-18:1) [cell envelope]. 1-phosphatidyl-1D-myo-inositol 3,5-bisphosphate (1-18:1, 2-18:1) transport, vacuolar membrane-cell envelope, no gene assigned.
- 1-phosphatidyl-1D-myo-inositol 3-phosphate (1-18:1, 2-18:1) [vacuolar membrane] ⇌ 1-phosphatidyl-1D-myo-inositol 3-phosphate (1-18:1, 2-18:1) [endoplasmic reticulum membrane]. 1-phosphatidyl-1D-myo-inositol 3-phosphate (1-18:1, 2-18:1) transport, vacuolar membrane-ER membrane, no gene assigned.
- H2O [endoplasmic reticulum membrane] + 1-phosphatidyl-1D-myo-inositol 3-phosphate (1-18:1, 2-18:1) [endoplasmic reticulum membrane] + 0.00017998 YKL212W [cytoplasm] → 2 H+ [endoplasmic reticulum membrane] + phosphate [endoplasmic reticulum membrane] + 1-phosphatidyl-1D-myo-inositol (1-18:1, 2-18:1) [endoplasmic reticulum membrane]. PI 3-P phosphatase (1-18:1, 2-18:1), ER membrane, encoded by SAC1 [YKL212W].
- 1-phosphatidyl-1D-myo-inositol (1-18:1, 2-18:1) [endoplasmic reticulum membrane] ⇌ 1-phosphatidyl-1D-myo-inositol (1-18:1, 2-18:1) [cell envelope]. 1-phosphatidyl-1D-myo-inositol (1-18:1, 2-18:1) transport, ER membrane-cell envelope, no gene assigned.
- ATP [cell envelope] + H+ [cell envelope] + 1-phosphatidyl-1D-myo-inositol (1-18:1, 2-18:1) [cell envelope] + 5.18482e-05 YJL100W [cytoplasm] → ADP [cell envelope] + 1-phosphatidyl-1D-myo-inositol 4-phosphate (1-18:1, 2-18:1) [cell envelope]. phosphatidylinositol 4-kinase (1-18:1, 2-18:1), cell envelope, encoded by LSB6 [YJL100W].
- ATP [cell envelope] + H+ [cell envelope] + 1-phosphatidyl-1D-myo-inositol 4-phosphate (1-18:1, 2-18:1) [cell envelope] + 4.68174e-06 YDR208W [cytoplasm] → ADP [cell envelope] + 1-phosphatidyl-1D-myo-inositol 4,5-bisphosphate (1-18:1, 2-18:1) [cell envelope]. PI 4-P 5-kinase (1-18:1, 2-18:1), cell envelope, encoded by MSS4 [YDR208W].
- 1-phosphatidyl-1D-myo-inositol 4,5-bisphosphate (1-18:1, 2-18:1) [cell envelope] ⇌ 1-phosphatidyl-1D-myo-inositol 4,5-bisphosphate (1-18:1, 2-18:1) [cytoplasm]. 1-phosphatidyl-1D-myo-inositol 4,5-bisphosphate (1-18:1, 2-18:1) transport, cell envelope-cytoplasm, no gene assigned.
- 1-phosphatidyl-1D-myo-inositol 4,5-bisphosphate (1-18:1, 2-18:1) [nucleus] ⇌ 1-phosphatidyl-1D-myo-inositol 4,5-bisphosphate (1-18:1, 2-18:1) [cytoplasm]. 1-phosphatidyl-1D-myo-inositol 4,5-bisphosphate (1-18:1, 2-18:1) transport, nucleus-cytoplasm, no gene assigned.
- 1-phosphatidyl-1D-myo-inositol 4,5-bisphosphate (1-18:1, 2-18:1) [cell envelope] ⇌ 1-phosphatidyl-1D-myo-inositol 4,5-bisphosphate (1-18:1, 2-18:1) [endoplasmic reticulum membrane]. 1-phosphatidyl-1D-myo-inositol 4,5-bisphosphate (1-18:1, 2-18:1) transport, cell envelope-ER membrane, no gene assigned.
- 1-phosphatidyl-1D-myo-inositol 4-phosphate (1-18:1, 2-18:1) [cell envelope] ⇌ 1-phosphatidyl-1D-myo-inositol 4-phosphate (1-18:1, 2-18:1) [cytoplasm]. 1-phosphatidyl-1D-myo-inositol 4-phosphate (1-18:1, 2-18:1) transport, cell envelope-cytoplasm, no gene assigned.
- 1-phosphatidyl-1D-myo-inositol 4-phosphate (1-18:1, 2-18:1) [cell envelope] ⇌ 1-phosphatidyl-1D-myo-inositol 4-phosphate (1-18:1, 2-18:1) [endoplasmic reticulum membrane]. 1-phosphatidyl-1D-myo-inositol 4-phosphate (1-18:1, 2-18:1) transport, cell envelope-ER membrane, no gene assigned.
- ATP [cell envelope] + H+ [cell envelope] + 1-phosphatidyl-1D-myo-inositol (1-18:1, 2-18:1) [cell envelope] + 0.000663331 YLR305C [cytoplasm] → ADP [cell envelope] + 1-phosphatidyl-1D-myo-inositol 4-phosphate (1-18:1, 2-18:1) [cell envelope]. phosphatidylinositol 4-kinase (1-18:1, 2-18:1), cell envelope, encoded by STT4 [YLR305C].
- 1-phosphatidyl-1D-myo-inositol (1-18:1, 2-18:1) [cell envelope] + H2O [cell envelope] + 2.79268e-05 YOL011W [cytoplasm] → H+ [cell envelope] + oleate [cell envelope] + 1-acylglycerophosphoinositol (18:1) [cell envelope]. PI phospholipase B (1-18:1, 2-18:1), cell envelope, encoded by PLB3 [YOL011W].
- 1-phosphatidyl-1D-myo-inositol (1-18:1, 2-18:1) [endoplasmic reticulum membrane] ⇌ 1-phosphatidyl-1D-myo-inositol (1-18:1, 2-18:1) [nucleus]. 1-phosphatidyl-1D-myo-inositol (1-18:1, 2-18:1) transport, ER membrane-nucleus, no gene assigned.
- ATP [nucleus] + H+ [nucleus] + 1-phosphatidyl-1D-myo-inositol (1-18:1, 2-18:1) [nucleus] + 7.13312e-05 YNL267W [cytoplasm] → ADP [nucleus] + 1-phosphatidyl-1D-myo-inositol 4-phosphate (1-18:1, 2-18:1) [nucleus]. phosphatidylinositol 4-kinase (1-18:1, 2-18:1), nucleus, encoded by PIK1 [YNL267W].
- ATP [nucleus] + H+ [nucleus] + 1-phosphatidyl-1D-myo-inositol 4-phosphate (1-18:1, 2-18:1) [nucleus] + 8.41412e-06 YDR208W [cytoplasm] → ADP [nucleus] + 1-phosphatidyl-1D-myo-inositol 4,5-bisphosphate (1-18:1, 2-18:1) [nucleus]. PI 4-P 5-kinase (1-18:1, 2-18:1), nucleus, encoded by MSS4 [YDR208W].
- 1-phosphatidyl-1D-myo-inositol 3-phosphate (1-18:1, 2-18:1) [vacuolar membrane] ⇌ 1-phosphatidyl-1D-myo-inositol 3-phosphate (1-18:1, 2-18:1) [Golgi membrane]. 1-phosphatidyl-1D-myo-inositol 3-phosphate (1-18:1, 2-18:1) transport, vacuolar membrane-Golgi membrane, no gene assigned.
- H2O [Golgi membrane] + 1-phosphatidyl-1D-myo-inositol 3-phosphate (1-18:1, 2-18:1) [Golgi membrane] + 0.000915059 YKL212W [cytoplasm] → phosphate [Golgi membrane] + 2 H+ [Golgi membrane] + 1-phosphatidyl-1D-myo-inositol (1-18:1, 2-18:1) [Golgi membrane]. PI 3-P phosphatase (1-18:1, 2-18:1), Golgi membrane, encoded by SAC1 [YKL212W].
- oleoyl-CoA [lipid particle] + 1-acyl-sn-glycerol 3-phosphate (18:1) [lipid particle] + 0.000405094 YKR089C [cytoplasm] → CoA [lipid particle] + phosphatidate (1-18:1, 2-18:1) [lipid particle]. 1-acyl-sn-glycerol-3-phosphate acyltransferase (1-18:1, 2-18:1), lipid particle, encoded by TGL4 [YKR089C].
- oleoyl-CoA [lipid particle] + 1-acyl-sn-glycerol 3-phosphate (18:1) [lipid particle] + 3.10852e-06 YOR081C [cytoplasm] → CoA [lipid particle] + phosphatidate (1-18:1, 2-18:1) [lipid particle]. 1-acyl-sn-glycerol-3-phosphate acyltransferase (1-18:1, 2-18:1), lipid particle, encoded by TGL5 [YOR081C].
- oleoyl-CoA [lipid particle] + dihydroxyacetone phosphate [lipid particle] + 2 H+ [lipid particle] + 5.46383e-05 YKR067W [cytoplasm] → CoA [lipid particle] + acylglycerone phosphate (18:1) [lipid particle]. dihydroxyacetone phosphate acyltransferase (18:1), lipid particle, encoded by GPT2 [YKR067W].
- H+ [lipid particle] + acylglycerone phosphate (18:1) [lipid particle] + NADPH [lipid particle] + 0.000135107 YIL124W [cytoplasm] → 1-acyl-sn-glycerol 3-phosphate (18:1) [lipid particle] + NADP(+) [lipid particle]. acyl dhap reductase (18:1), lipid particle, encoded by AYR1 [YIL124W].
- oleoyl-CoA [lipid particle] + 1-acyl-sn-glycerol 3-phosphate (16:0) [lipid particle] + 0.000176007 YKR089C [cytoplasm] → CoA [lipid particle] + phosphatidate (1-16:0, 2-18:1) [lipid particle]. 1-acyl-sn-glycerol-3-phosphate acyltransferase (1-16:0, 2-18:1), lipid particle, encoded by TGL4 [YKR089C].
- oleoyl-CoA [lipid particle] + 1-acyl-sn-glycerol 3-phosphate (16:0) [lipid particle] + 2.67808e-05 YOR081C [cytoplasm] → CoA [lipid particle] + phosphatidate (1-16:0, 2-18:1) [lipid particle]. 1-acyl-sn-glycerol-3-phosphate acyltransferase (1-16:0, 2-18:1), lipid particle, encoded by TGL5 [YOR081C].
- oleoyl-CoA [lipid particle] + 1-acyl-sn-glycerol 3-phosphate (18:0) [lipid particle] + 0.000520997 YKR089C [cytoplasm] → CoA [lipid particle] + phosphatidate (1-18:0, 2-18:1) [lipid particle]. 1-acyl-sn-glycerol-3-phosphate acyltransferase (1-18:0, 2-18:1), lipid particle, encoded by TGL4 [YKR089C].
- oleoyl-CoA [lipid particle] + 1-acyl-sn-glycerol 3-phosphate (18:0) [lipid particle] + 1.0262e-05 YOR081C [cytoplasm] → CoA [lipid particle] + phosphatidate (1-18:0, 2-18:1) [lipid particle]. 1-acyl-sn-glycerol-3-phosphate acyltransferase (1-18:0, 2-18:1), lipid particle, encoded by TGL5 [YOR081C].
- oleoyl-CoA [cytoplasm] ⇌ oleoyl-CoA [lipid particle]. oleoyl-CoA transport, cytoplasm-lipid particle, no gene assigned.
- triglyceride (1-18:0, 2-18:1, 3-16:0) [lipid particle] + H2O [lipid particle] + 0.000396823 YMR313C [cytoplasm] → palmitate [lipid particle] + H+ [lipid particle] + diglyceride (1-18:0, 2-18:1) [lipid particle]. TAG lipase (1-18:0, 2-18:1, 3-16:0), lipid particle, encoded by TGL3 [YMR313C].
- triglyceride (1-18:0, 2-18:1, 3-16:0) [lipid particle] + H2O [lipid particle] + 4.39008e-05 YOR081C [cytoplasm] → palmitate [lipid particle] + H+ [lipid particle] + diglyceride (1-18:0, 2-18:1) [lipid particle]. TAG lipase (1-18:0, 2-18:1, 3-16:0), lipid particle, encoded by TGL5 [YOR081C].
- stearoyl-CoA [lipid particle] + dihydroxyacetone phosphate [lipid particle] + 2 H+ [lipid particle] + 0.00011256 YKR067W [cytoplasm] → CoA [lipid particle] + acylglycerone phosphate (18:0) [lipid particle]. dihydroxyacetone phosphate acyltransferase (18:0), lipid particle, encoded by GPT2 [YKR067W].
- H+ [lipid particle] + acylglycerone phosphate (18:0) [lipid particle] + NADPH [lipid particle] + 0.000112891 YIL124W [cytoplasm] → 1-acyl-sn-glycerol 3-phosphate (18:0) [lipid particle] + NADP(+) [lipid particle]. acyl dhap reductase (18:0), lipid particle, encoded by AYR1 [YIL124W].
- stearoyl-CoA [cytoplasm] ⇌ stearoyl-CoA [lipid particle]. stearoyl-CoA transport, cytoplasm-lipid particle, no gene assigned.
- triglyceride (1-16:0, 2-18:1, 3-16:0) [lipid particle] + H2O [lipid particle] + 0.000329925 YMR313C [cytoplasm] → palmitate [lipid particle] + H+ [lipid particle] + diglyceride (1-16:0, 2-18:1) [lipid particle]. TAG lipase (1-16:0, 2-18:1, 3-16:0), lipid particle, encoded by TGL3 [YMR313C].
- triglyceride (1-16:0, 2-18:1, 3-16:0) [lipid particle] + H2O [lipid particle] + 2.19612e-05 YOR081C [cytoplasm] → palmitate [lipid particle] + H+ [lipid particle] + diglyceride (1-16:0, 2-18:1) [lipid particle]. TAG lipase (1-16:0, 2-18:1, 3-16:0), lipid particle, encoded by TGL5 [YOR081C].
- diglyceride (1-16:0, 2-18:1) [endoplasmic reticulum membrane] + CDP-ethanolamine [endoplasmic reticulum membrane] + 1.08268e-05 YHR123W [cytoplasm] → H+ [endoplasmic reticulum membrane] + CMP [endoplasmic reticulum membrane] + phosphatidylethanolamine (1-16:0, 2-18:1) [endoplasmic reticulum membrane]. ethanolaminephosphotransferase (1-16:0, 2-18:1), ER membrane, encoded by EPT1 [YHR123W].
- diglyceride (1-16:0, 2-18:1) [endoplasmic reticulum membrane] + CDP-choline [endoplasmic reticulum membrane] + 9.50645e-06 YHR123W [cytoplasm] → H+ [endoplasmic reticulum membrane] + CMP [endoplasmic reticulum membrane] + phosphatidylcholine (1-16:0, 2-18:1) [endoplasmic reticulum membrane]. cholinephosphotransferase (1-16:0, 2-18:1), ER membrane, encoded by EPT1 [YHR123W].
- diglyceride (1-16:0, 2-18:1) [endoplasmic reticulum membrane] + CDP-choline [endoplasmic reticulum membrane] + 0.00146893 YNL130C [cytoplasm] → H+ [endoplasmic reticulum membrane] + CMP [endoplasmic reticulum membrane] + phosphatidylcholine (1-16:0, 2-18:1) [endoplasmic reticulum membrane]. cholinephosphotransferase (1-16:0, 2-18:1), ER membrane, encoded by CPT1 [YNL130C].
- diglyceride (1-16:0, 2-18:1) [cytoplasm] ⇌ diglyceride (1-16:0, 2-18:1) [endoplasmic reticulum membrane]. diglyceride (1-16:0, 2-18:1) transport, cytoplasm-ER membrane, no gene assigned.
- diglyceride (1-16:0, 2-18:1) [endoplasmic reticulum membrane] → 0.256429 C16:0 chain [cytoplasm] + 0.282467 C18:1 chain [cytoplasm] + 0.59496 diglyceride backbone [endoplasmic reticulum membrane]. diglyceride (1-16:0, 2-18:1) [endoplasmic reticulum membrane] SLIME rxn, no gene assigned.
- palmitoyl-CoA [lipid particle] + dihydroxyacetone phosphate [lipid particle] + 2 H+ [lipid particle] + 7.99318e-05 YKR067W [cytoplasm] → CoA [lipid particle] + acylglycerone phosphate (16:0) [lipid particle]. dihydroxyacetone phosphate acyltransferase (16:0), lipid particle, encoded by GPT2 [YKR067W].
- H+ [lipid particle] + acylglycerone phosphate (16:0) [lipid particle] + NADPH [lipid particle] + 0.000103195 YIL124W [cytoplasm] → 1-acyl-sn-glycerol 3-phosphate (16:0) [lipid particle] + NADP(+) [lipid particle]. acyl dhap reductase (16:0), lipid particle, encoded by AYR1 [YIL124W].
- palmitoyl-CoA [cytoplasm] ⇌ palmitoyl-CoA [lipid particle]. palmitoyl-CoA transport, cytoplasm-lipid particle, no gene assigned.
- phosphatidyl-L-serine (1-16:0, 2-16:1) [endoplasmic reticulum membrane] + 0.000677775 YIL048W [cytoplasm] → phosphatidyl-L-serine (1-16:0, 2-16:1) [Golgi membrane]. phosphatidyl-L-serine (1-16:0, 2-16:1) transport, ER membrane-Golgi membrane, encoded by NEO1 [YIL048W].
- phosphatidyl-L-serine (1-16:0, 2-16:1) [Golgi membrane] + 3.33792e-05 YGR170W [cytoplasm] → CO2 [Golgi membrane] + phosphatidylethanolamine (1-16:0, 2-16:1) [Golgi membrane]. PS decarboxylase (1-16:0, 2-16:1), Golgi membrane, encoded by PSD2 [YGR170W].
- phosphatidyl-L-serine (1-16:0, 2-16:1) [Golgi membrane] + 0.00102474 YIL048W [cytoplasm] → phosphatidyl-L-serine (1-16:0, 2-16:1) [endoplasmic reticulum membrane]. phosphatidyl-L-serine (1-16:0, 2-16:1) transport, ER membrane-Golgi membrane, encoded by NEO1 [YIL048W].
- phosphatidyl-L-serine (1-16:0, 2-16:1) [endoplasmic reticulum membrane] + 2.92228e-05 YMR162C [cytoplasm] → phosphatidyl-L-serine (1-16:0, 2-16:1) [Golgi membrane]. phosphatidyl-L-serine (1-16:0, 2-16:1) transport, ER membrane-Golgi membrane, encoded by DNF3 [YMR162C].
- phosphatidyl-L-serine (1-16:0, 2-16:1) [Golgi membrane] + 4.81039e-05 YMR162C [cytoplasm] → phosphatidyl-L-serine (1-16:0, 2-16:1) [endoplasmic reticulum membrane]. phosphatidyl-L-serine (1-16:0, 2-16:1) transport, ER membrane-Golgi membrane, encoded by DNF3 [YMR162C].
- phosphatidyl-L-serine (1-16:0, 2-16:1) [endoplasmic reticulum membrane] ⇌ phosphatidyl-L-serine (1-16:0, 2-16:1) [vacuolar membrane]. phosphatidyl-L-serine (1-16:0, 2-16:1) transport, ER membrane-vacuolar membrane, no gene assigned.
- phosphatidyl-L-serine (1-16:0, 2-16:1) [vacuolar membrane] + 0.000269607 YGR170W [cytoplasm] → CO2 [vacuolar membrane] + phosphatidylethanolamine (1-16:0, 2-16:1) [vacuolar membrane]. PS decarboxylase (1-16:0, 2-16:1), vacuolar membrane, encoded by PSD2 [YGR170W].
- phosphatidyl-L-serine (1-16:0, 2-16:1) [endoplasmic reticulum membrane] + 3.93025e-05 YIL048W [cytoplasm] → phosphatidyl-L-serine (1-16:0, 2-16:1) [cell envelope]. phosphatidyl-L-serine (1-16:0, 2-16:1) transport, ER membrane-cell envelope, encoded by NEO1 [YIL048W].
- H2O [cell envelope] + phosphatidyl-L-serine (1-16:0, 2-16:1) [cell envelope] + 2.82249e-05 YMR006C [cytoplasm] → H+ [cell envelope] + palmitoleate [cell envelope] + 1-acylglycerophosphoserine (16:0) [cell envelope]. PS phospholipase B (1-16:0, 2-16:1), cell envelope, encoded by PLB2 [YMR006C].
- H2O [cell envelope] + phosphatidyl-L-serine (1-16:0, 2-16:1) [cell envelope] + 0.000286153 YOL011W [cytoplasm] → H+ [cell envelope] + palmitoleate [cell envelope] + 1-acylglycerophosphoserine (16:0) [cell envelope]. PS phospholipase B (1-16:0, 2-16:1), cell envelope, encoded by PLB3 [YOL011W].
- phosphatidyl-L-serine (1-16:0, 2-16:1) [cell envelope] + 0.000893721 YIL048W [cytoplasm] → phosphatidyl-L-serine (1-16:0, 2-16:1) [endoplasmic reticulum membrane]. phosphatidyl-L-serine (1-16:0, 2-16:1) transport, ER membrane-cell envelope, encoded by NEO1 [YIL048W].

Subsystem: Transport